One subsystem of AGORA2 Salmonella enterica subsp enterica serovar Heidelberg str SL486, a genome-scale metabolic model of Salmonella enterica subsp enterica serovar Heidelberg str SL486, version 2.01: 75 reactions and 67 genes.

reaction | equation | compartment | EC | gene rule | PMID
2,3-Cyclic UMP 3-nucleotidohydrolase | 2,3-cyclic UMP(1-) + H2O => 3-UMP(2-) + H+ | cytosol | 3.1.4.16 | SEHB_RS17525 or WP_000589397.1 | -
2,3-Cyclic CMP 3-nucleotidohydrolase | 2,3-Cyclic CMP + H2O => 3-cmp + H+ | cytosol | 3.1.4.16 | SEHB_RS17525 or WP_000589397.1 | -
2,3-Cyclic AMP 3-nucleotidohydrolase | 2,3-Cyclic AMP + H2O => 3-AMP(2-) + H+ | cytosol | 3.1.4.16 | SEHB_RS17525 or WP_000589397.1 | -
2,3-Cyclic GMP 3-nucleotidohydrolase | 2,3-Cyclic GMP + H2O => 3-GMP + H+ | cytosol | 3.1.4.16 | SEHB_RS17525 or WP_000589397.1 | -
Adenylate Kinase | AMP + ATP <=> 2 ADP | cytosol | 2.7.4.3 | SEHB_RS01480 or WP_001220237.1 or SEHB_RS23075 | -
Adenylate Cyclase | ATP => 3,5-cyclic AMP(1-) + Diphosphate | cytosol | 4.6.1.1 | (SEHB_RS12995 or WP_000281718.1 or SEHB_RS19745) or (SEHB_RS12995 or WP_000281718.1 or SEHB_RS19745) | -
3, 5-Cyclic-Nucleotide Phosphodiesterase | 3,5-cyclic AMP(1-) + H2O => AMP + H+ | cytosol | 3.1.4.17, 3.1.4.53 | SEHB_RS12900 | -
ADPribose Diphosphatase | ADPribose + H2O => AMP + 2 H+ + alpha-D-Ribose 5-phosphate | cytosol | 3.6.1.13 | SEHB_RS12910 | -
AMP nucleosidase | AMP + H2O => Adenine + alpha-D-Ribose 5-phosphate | cytosol | 3.2.2.4 | WP_000428191.1 or SEHB_RS22565 | -
Purine-Nucleoside Phosphorylase (Adenosine) | Adenosine + phosphate <=> Adenine + alpha-D-Ribose 1-phosphate | cytosol | 2.4.2.1 | SEHB_RS19335 or SEHB_RS13700 or (WP_000224870.1 or WP_001119748.1) | -
Purine-Nucleoside Phosphorylase (Xanthosine) | phosphate + xanthosine <=> alpha-D-Ribose 1-phosphate + Xanthine | cytosol | 2.4.2.-, 2.4.2.1 | SEHB_RS19335 or SEHB_RS13700 or (WP_001119748.1 or WP_000224870.1) | -
Ap4A hydrolase | P(1),P(4)-bis(5-adenosyl) tetraphosphate(4-) + H2O => 2 ADP + 2 H+ | cytosol | 3.6.1.41 | SEHB_RS15080 | -
3, 5-Bisphosphate Nucleotidase | H2O + adenosine 3,5-bismonophosphate(4-) => AMP + phosphate | cytosol | 3.1.3.7, 3.1.3.97 | SEHB_RS17520 | -
3,5-Cyclic-nucleotide 5-nucleotidohydrolase | 3,5-Cyclic nucleotide + H2O <=> Nucleoside 5-phosphate | cytosol | - | SEHB_RS12900 | -
ATPcytidine 5-Phosphotransferase | ATP + Cytidine => ADP + CMP + H+ | cytosol | 2.7.1.213, 2.7.1.48 | SEHB_RS09460 or WP_000132082.1 or (WP_000806780.1 or SEHB_RS11785) | -
cytidine kinase (GTP) | Cytidine + GTP => CMP + GDP + H+ | cytosol | 2.7.1.213, 2.7.1.48 | SEHB_RS09460 or WP_000132082.1 or (SEHB_RS11785 or WP_000806780.1) | -
Cytidylate Kinase (CMP) | ATP + CMP <=> ADP + CDP | cytosol | 2.7.4.14, 2.7.4.25 | SEHB_RS03750 or WP_000125007.1 | -
Nucleoside-Diphosphate Kinase (ATP:CDP) | ATP + CDP <=> ADP + CTP | cytosol | 2.7.4.6 | SEHB_RS14205 or WP_000963846.1 | -
dCTP deaminase | CTP + H2O + H+ => Ammonium + UTP | cytosol | 3.5.4.13 | WP_001234783.1 or SEHB_RS09455 | -
CTP Synthase (NH3) | ATP + Ammonium + UTP => ADP + CTP + 2 H+ + phosphate | cytosol | 6.3.4.2 | SEHB_RS11620 or (SEHB_RS13395 or WP_000207660.1) | -
ribonucleoside-triphosphate reductase (CTP) | CTP + Reduced thioredoxin => dCTP + H2O + Oxidized thioredoxin | cytosol | 1.17.4.2 | SEHB_RS17380 | -
dCTP deaminase | dCTP + H2O + H+ => dUTP + Ammonium | cytosol | 3.5.4.13 | SEHB_RS09455 or WP_001234783.1 | -
Nucleoside-Diphosphate Kinase (ATP:dUDP) | ATP + dUDP <=> ADP + dUTP | cytosol | 2.7.4.6 | SEHB_RS14205 or WP_000963846.1 | -
Nucleoside-Diphosphate Kinase (ATP:dCDP) | ATP + dCDP <=> ADP + dCTP | cytosol | 2.7.4.6 | SEHB_RS14205 or WP_000963846.1 | -
UTPcytidine 5-phosphotransferase | Cytidine + UTP => CMP + H+ + UDP | cytosol | 2.7.1.48 | SEHB_RS09460 or WP_000132082.1 or (WP_000806780.1 or SEHB_RS11785) | -
Nucleoside-Diphosphate Kinase (ATP:UDP) | ATP + UDP <=> ADP + UTP | cytosol | 2.7.4.6 | SEHB_RS14205 or WP_000963846.1 | -
ribonucleoside-triphosphate reductase (UTP) | Reduced thioredoxin + UTP => dUTP + H2O + Oxidized thioredoxin | cytosol | 1.17.4.2 | SEHB_RS17380 | -
Ribonucleoside-Diphosphate Reductase (CDP) | CDP + Reduced thioredoxin => dCDP + H2O + Oxidized thioredoxin | cytosol | 1.17.4.1 | SEHB_RS10245 or (SEHB_RS19630 and SEHB_RS19640 and SEHB_RS19635) or SEHB_RS10240 | -
Cytidylate Kinase (dCMP) | ATP + dCMP <=> ADP + dCDP | cytosol | 2.7.4.13, 2.7.4.14, 2.7.4.25 | SEHB_RS03750 or WP_000125007.1 | -
Deoxyguanylate Kinase (dGMP:ATP) | ATP + dGMP <=> ADP + dGDP | cytosol | 2.7.4.12, 2.7.4.13, 2.7.4.8 | (WP_000046966.1 or SEHB_RS08330) or (WP_000046966.1 or SEHB_RS08330) | -
Nucleoside-Diphosphate Kinase (ATP:dGDP) | ATP + dGDP <=> ADP + dGTP | cytosol | 2.7.4.6 | SEHB_RS14205 or WP_000963846.1 | -
Nucleoside triphosphate tripolyhydrolase | dGTP + H2O => Deoxyguanosine + triphosphate(5-) | cytosol | 3.1.5.1 | WP_000146450.1 | -
adenylate kinase (Inorganic triphosphate) | AMP + triphosphate(5-) <=> ADP + Diphosphate | cytosol | 2.7.4.3 | SEHB_RS01480 or WP_001220237.1 or SEHB_RS23075 | -
Deoxyuridine Kinase (ATP:Deoxyuridine) | ATP + Deoxyuridine => ADP + dUMP + H+ | cytosol | 2.7.1.145, 2.7.1.21 | (SEHB_RS05890 or WP_000068097.1) or WP_001173663.1 | -
Thymidylate Synthase | dUMP + 5,10-Methylenetetrahydrofolate => 7,8-Dihydrofolate + dTMP | cytosol | 2.1.1.45 | WP_000816247.1 or SEHB_RS11910 | -
DTMP Kinase | ATP + dTMP => ADP + dTDP | cytosol | 2.7.4.12, 2.7.4.13, 2.7.4.9 | WP_000535396.1 or SEHB_RS18255 | -
Nucleoside-Diphosphate Kinase (ATP:dTDP) | ATP + dTDP <=> ADP + dTTP | cytosol | 2.7.4.6 | SEHB_RS14205 or WP_000963846.1 | -
ATP:dUMP Phosphotransferase | ATP + dUMP <=> ADP + dUDP | cytosol | 3.2.1.18 | WP_000046966.1 or SEHB_RS08330 | -
Deoxyuridine Phosphorylase | Deoxyuridine + phosphate <=> 2-Deoxy-D-ribose 1-phosphate + uracil | cytosol | 2.4.2.1, 2.4.2.2, 2.4.2.3, 2.4.2.4 | SEHB_RS19335 or (WP_000224870.1 or WP_001119748.1) | -
guanosine-5-triphosphate,3-diphosphate diphosphatase | Guanosine 3-diphosphate 5-triphosphate + H2O => H+ + phosphate + Guanosine 3,5-bis(diphosphate) | cytosol | 3.6.1.40 | SEHB_RS21215 or WP_001089451.1 | -
guanosine-3,5-bis(diphosphate) 3-diphosphatase | H2O + Guanosine 3,5-bis(diphosphate) => GDP + Diphosphate | cytosol | 3.1.7.2 | SEHB_RS11685 or SEHB_RS08340 | -
Inosine hydrolase | H2O + Inosine => Hypoxanthine + D-ribose | cytosol | 3.2.2.8 | SEHB_RS15265 | -
Nucleoside-Diphosphate Kinase (ATP:GDP) | ATP + GDP <=> ADP + GTP | cytosol | 2.7.4.6 | SEHB_RS14205 or WP_000963846.1 | -
Nucleoside-Diphosphate Kinase (ATP:DIDP) | ATP + dIDP <=> ADP + dITP(4-) | cytosol | 2.7.4.6 | WP_000963846.1 | -
ATP:nucleoside-phosphate phosphotransferase | ATP + Nucleoside phosphate <=> ADP + Nucleoside diphosphate | cytosol | - | SEHB_RS08330 or WP_000046966.1 | -
5-Nucleotidase (dAMP) | dAMP(2-) + H2O => 2-deoxyadenosine + phosphate | cytosol | 3.1.3.5, 3.1.3.89 | SEHB_RS17675 or SEHB_RS01510 | -
Deoxyadenosine Deaminase | 2-deoxyadenosine + H2O + H+ => Deoxyinosine + Ammonium | cytosol | 3.5.4.4 | SEHB_RS04430 or WP_000565565.1 | -
5-Nucleotidase (AMP) | AMP + H2O => Adenosine + phosphate | cytosol | 3.1.3.5 | SEHB_RS17675 or SEHB_RS01510 | -
Adenosine Kinase | Adenosine + ATP => ADP + AMP + H+ | cytosol | 2.7.1.20, 2.7.1.74 | WP_001270913.1 or SEHB_RS14815 | -
5-Nucleotidase (dGMP) | dGMP + H2O => Deoxyguanosine + phosphate | cytosol | 3.1.3.5, 3.1.3.89 | SEHB_RS01510 or SEHB_RS17675 | -
3, 5-Cyclic-Nucleotide Phosphodiesterase | 3,5-cyclic GMP(1-) + H2O => GMP + H+ | cytosol | 3.1.4.17, 3.1.4.35 | SEHB_RS12900 | -
Guanylate Kinase (GMP:ATP) | ATP + GMP <=> ADP + GDP | cytosol | 2.7.4.8 | (SEHB_RS08330 or WP_000046966.1) or (SEHB_RS08330 or WP_000046966.1) | -
guanylate kinase (GMPdATP) | dATP + GMP <=> dADP + GDP | cytosol | 2.7.4.8 | SEHB_RS08330 or WP_000046966.1 | -
Nucleoside-Diphosphate Kinase (ATP:dADP) | ATP + dADP <=> ADP + dATP | cytosol | 2.7.4.6 | SEHB_RS14205 or WP_000963846.1 | -
ATP:AMP Phosphotransferase Ec:2.7.4.11 | ATP + dAMP(2-) <=> ADP + dADP | cytosol | 2.7.4.11 | WP_001220237.1 or SEHB_RS23075 or SEHB_RS01480 | -
GMP Reductase | GMP + 2 H+ + NADPH => IMP + NADP+ + Ammonium | cytosol | 1.7.1.7 | SEHB_RS14810 | -
Adenylosuccinate Synthase | L-aspartate + GTP + IMP => N6-(1,2-Dicarboxyethyl)-AMP + GDP + 2 H+ + phosphate | cytosol | 6.3.4.4 | - | -
IMP Dehydrogenase | H2O + IMP + NAD+ => H+ + NADH + Xanthosine 5-phosphate | cytosol | 1.1.1.205 | SEHB_RS14130 or WP_000944174.1 | -
5-Nucleotidase (XMP) | H2O + Xanthosine 5-phosphate => phosphate + xanthosine | cytosol | 3.1.3.5 | SEHB_RS17675 or SEHB_RS01510 | -
Xanthosine hydrolase | H2O + xanthosine => D-ribose + Xanthine | cytosol | 3.2.2.8 | SEHB_RS15265 | -
Guanosine Aminohydrolase | Guanosine + H2O + H+ <=> Ammonium + xanthosine | cytosol | 3.5.4.15 | SEHB_RS09240 | -
5-Nucleotidase (GMP) | GMP + H2O => Guanosine + phosphate | cytosol | 3.1.3.5 | SEHB_RS01510 or SEHB_RS17675 | -
Guanosine ribohydrolase | Guanosine + H2O => Guanine + D-ribose | cytosol | 3.2.2.1 | SEHB_RS15265 | -
guanosine kinase | ATP + Guanosine => ADP + GMP + H+ | cytosol | 2.7.1.73 | SEHB_RS01495 | -
Ribonucleoside-Diphosphate Reductase (ADP) | ADP + Reduced thioredoxin => dADP + H2O + Oxidized thioredoxin | cytosol | 1.17.4.1 | SEHB_RS10245 or (SEHB_RS19640 and SEHB_RS19630 and SEHB_RS19635) or SEHB_RS10240 | -
Ribonucleoside-Diphosphate Reductase (GDP) | GDP + Reduced thioredoxin => dGDP + H2O + Oxidized thioredoxin | cytosol | 1.17.4.1 | SEHB_RS10245 or (SEHB_RS19640 and SEHB_RS19630 and SEHB_RS19635) or SEHB_RS10240 | -
Ribonucleoside-Diphosphate Reductase (UDP) | Reduced thioredoxin + UDP => dUDP + H2O + Oxidized thioredoxin | cytosol | 1.17.4.1 | SEHB_RS10245 or (SEHB_RS19635 and SEHB_RS19640 and SEHB_RS19630) or SEHB_RS10240 | -
ribonucleoside-triphosphate reductase (ATP) | ATP + Reduced thioredoxin => dATP + H2O + Oxidized thioredoxin | cytosol | 1.17.4.2 | SEHB_RS17380 | -
ribonucleoside-triphosphate reductase (GTP) | GTP + Reduced thioredoxin => dGTP + H2O + Oxidized thioredoxin | cytosol | 1.17.4.2 | SEHB_RS17380 | -
Sulfate Adenylyltransferase | ATP + H+ + sulfate => 5-adenylyl sulfate(2-) + Diphosphate | cytosol | 2.7.7.4 | (WP_000372384.1 or SEHB_RS11530) or SEHB_RS11525 | -
Adenylyl-Sulfate Kinase | 5-adenylyl sulfate(2-) + ATP => ADP + H+ + Phosphoadenosine phosphosulfate | cytosol | 2.7.1.25 | SEHB_RS11520 | -
Thymidine Kinase (ATP:Thymidine) | ATP + Thymidine => ADP + dTMP + H+ | cytosol | 2.7.1.145, 2.7.1.21 | (SEHB_RS05890 or WP_000068097.1) or WP_001173663.1 | -
UMP Kinase | ATP + UMP <=> ADP + UDP | cytosol | 2.7.4.14, 2.7.4.22, 2.7.4.4 | (SEHB_RS01480 or SEHB_RS23075 or WP_001220237.1) or (SEHB_RS08330 or WP_000046966.1) | -
ITPcytidine 5-phosphotransferase | Cytidine + ITP(3-) => CMP + H+ + IDP(3-) | cytosol | 2.7.4.14 | (SEHB_RS03750 or WP_000125007.1) or (SEHB_RS11785 or WP_000806780.1) | -
Nucleoside-Diphosphate Kinase (ATP:IDP) | ATP + IDP(3-) <=> ADP + ITP(3-) | cytosol | 2.7.4.6 | SEHB_RS14205 or WP_000963846.1 | -

Genes: SEHB_RS17525, WP_000589397.1, SEHB_RS01480, WP_001220237.1, SEHB_RS23075, SEHB_RS12995, WP_000281718.1, SEHB_RS19745, WP_001270913.1, SEHB_RS14815, SEHB_RS12910, SEHB_RS11520, WP_000428191.1, SEHB_RS22565, SEHB_RS15080, SEHB_RS17520, SEHB_RS12900, SEHB_RS11620, SEHB_RS13395, WP_000207660.1, SEHB_RS09460, WP_000132082.1, WP_000806780.1, SEHB_RS11785, SEHB_RS03750, WP_000125007.1, SEHB_RS04430, WP_000565565.1, SEHB_RS09455, WP_001234783.1, WP_000046966.1, SEHB_RS08330, WP_000535396.1, SEHB_RS18255, SEHB_RS05890, WP_000068097.1, WP_001173663.1, SEHB_RS19335, WP_000224870.1, WP_001119748.1, SEHB_RS14810, SEHB_RS15265, SEHB_RS01495, SEHB_RS21215, WP_001089451.1, SEHB_RS14130, WP_000944174.1, SEHB_RS14205, WP_000963846.1, SEHB_RS17675, SEHB_RS01510, WP_000146450.1, SEHB_RS11685, SEHB_RS08340, SEHB_RS13700, SEHB_RS10245, SEHB_RS19640, SEHB_RS19630, SEHB_RS19635, SEHB_RS10240, SEHB_RS17380, WP_000372384.1, SEHB_RS11530, SEHB_RS11525, WP_000816247.1, SEHB_RS11910, SEHB_RS09240

Subsystem: Nucleotide interconversion